One subsystem of AGORA2 Escherichia coli FRIK1985, a genome-scale metabolic model of Escherichia coli FRIK1985, version 2.01: 8 reactions and 13 genes.

1. 2-Dehydro-3-deoxy-L-arabinonate hydro-lyase, EC 4.2.1.43
   2-Dehydro-3-deoxy-L-pentonate -> 2,5-Dioxopentanoate + H2O  (cytosol)
   Genes: ECFRIK1985_RS16445 or WP_000169624.1 or ECFRIK1985_RS16540 or WP_000048190.1
   MetaNetX MNXR7131

2. L-ascorbate 6-phosphate lactonase, EC 3.1.1.-
   L-ascorbate-6-phosphate + H2O -> 3-keto-L-gulonate-6-phosphate + H+  (cytosol)
   Genes: ECFRIK1985_RS28895
   MetaNetX MNXR68413

3. galactarate dehydratase, EC 4.2.1.42
   D-Galactarate -> 5-Dehydro-4-deoxy-D-glucarate + H2O  (cytosol)
   Genes: ECFRIK1985_RS22825 or (ECFRIK1985_RS26640 or WP_001226597.1)
   MetaNetX MNXR2498

4. 5-dehydro-4-deoxyglucarate aldolase, EC 4.1.2.20
   5-Dehydro-4-deoxy-D-glucarate -> 2-Hydroxy-3-oxopropanoate + Pyruvate  (cytosol)
   Genes: ECFRIK1985_RS22815
   MetaNetX MNXR2674

5. 2-dehydro-3-deoxyglucarate aldolase (EC 4.1.2.20)
   2-Hydroxy-3-oxopropanoate + Pyruvate <-> 2-Dehydro-3-deoxy-D-glucarate  (cytosol)
   Genes: ECFRIK1985_RS22815
   MetaNetX MNXR6097

6. glucarate dehydratase, EC 4.2.1.40
   D-glucarate(2-) -> 5-Dehydro-4-deoxy-D-glucarate + H2O  (cytosol)
   Genes: WP_000250627.1 or WP_000098255.1 or ECFRIK1985_RS20895
   MetaNetX MNXR2675

7. D-glucarate hydro-lyase, EC 4.2.1.40
   D-glucarate(2-) -> 2-Dehydro-3-deoxy-D-glucarate + H2O  (cytosol)
   Genes: ECFRIK1985_RS20895 or WP_000098255.1 or WP_000250627.1
   MetaNetX MNXR17798

8. L-Gulono-1,4-lactone lactonohydrolase
   L-gulono-1,4-lactone + H2O <-> L-gulonate + H+  (cytosol)
   Genes: WP_000635546.1

Genes: ECFRIK1985_RS16445, WP_000169624.1, ECFRIK1985_RS16540, WP_000048190.1, ECFRIK1985_RS22815, ECFRIK1985_RS28895, ECFRIK1985_RS22825, ECFRIK1985_RS26640, WP_001226597.1, WP_000250627.1, WP_000098255.1, ECFRIK1985_RS20895, WP_000635546.1

Subsystem: Ascorbate and aldarate metabolism